D-Glutamine and D-glutamate metabolism in Lacticaseibacillus rhamnosus
Subsystem of Lactobacillus rhamnosus strain WQ2 (Tjmoutinho/Lactobacillus), a genome-scale metabolic model of Lacticaseibacillus rhamnosus. It holds 3 reactions and 3 genes.
The model file names no subsystems; reactions are grouped by the subsystem or pathway that their identifiers have in BiGG, VMH, KEGG or MetaCyc, so a group may be only a fragment of its pathway.

1. glutamate racemase (rxn00193_c), EC 5.1.1.3
   L-Glutamate <=> D-Glutamate  (cytosol)
   Genes: 47715_._249_._peg_._336 or 47715_._249_._peg_._2718

2. UDP-N-acetylmuramoyl-L-alanine:D-glutamate ligase(ADP-forming) (rxn02008_c), EC 6.3.2.9
   ATP + D-Glutamate + UDP-N-acetylmuramoyl-L-alanine => ADP + Phosphate + H+ + UDP-N-acetylmuramoyl-L-alanyl-D-glutamate  (cytosol)
   Genes: 47715_._249_._peg_._860

3. UDP-N-acetylmuramate:L-alanine ligase (ADP-forming) (rxn02286_c), EC 6.3.2.8
   ATP + L-Alanine + UDP-MurNAc => ADP + Phosphate + H+ + UDP-N-acetylmuramoyl-L-alanine  (cytosol)

Genes: 47715_._249_._peg_._860, 47715_._249_._peg_._336, 47715_._249_._peg_._2718